One subsystem of 2702.512 (emmamglass/bacterialvaginosis_interactions), a genome-scale metabolic model of Gardnerella vaginalis: 16 reactions and 14 genes.
The model file names no subsystems; reactions are grouped by the subsystem or pathway that their identifiers have in BiGG, VMH, KEGG or MetaCyc, so a group may be only a fragment of its pathway.
The model names genes by KEGG entries, such as daa:AKL17_1428. These are probably homologs, not this organism's own genes.

reaction | equation | compartment | EC | gene rule | PMID
ANPRT | Anthranilate + PRPP -> N-5-phosphoribosyl-anthranilate + PPi + H+ | cytosol | 2.4.2.18 | daa:AKL17_1428 | -
N-(5-Phospho-beta-D-ribosyl)anthranilate ketol-isomerase | N-5-phosphoribosyl-anthranilate <-> 1-(2-carboxyphenylamino)-1-deoxyribulose 5-phosphate | cytosol | 5.3.1.24 | - | -
1-(2-Carboxyphenylamino)-1-Deoxy-D-Ribulose-5-Phosphate Carboxy-Lyase(Cyclizing) | 1-(2-carboxyphenylamino)-1-deoxyribulose 5-phosphate + H+ -> H2O + CO2 + Indoleglycerol phosphate | cytosol | 4.1.1.48 | - | -
(1S,2R)-1-C-(Indol-3-Yl)Glycerol 3-Phosphate D-Glyceraldehyde-3-Phosphate-Lyase | Indoleglycerol phosphate <-> indol + Glyceraldehyde3-phosphate | cytosol | 4.1.2.8, 4.2.1.20 | gva:HMPREF0424_1349 | -
L-Serine hydro-lyase (adding indoleglycerol-phosphate) | L-Serine + indol -> L-Tryptophan + H2O | cytosol | 4.2.1.122, 4.2.1.20 | gva:HMPREF0424_1349 | -
ATP:shikimate 3-phosphotransferase | Shikimate + ATP <-> 3-phosphoshikimate + ADP + H+ | cytosol | 2.7.1.71 | gva:HMPREF0424_0380 | -
3-Phosphoshikimate 1-Carboxyvinyltransferase | Phosphoenolpyruvate + 3-phosphoshikimate -> Phosphate + 5-O--1-Carboxyvinyl-3-phosphoshikimate | cytosol | 2.5.1.19 | gva:HMPREF0424_0622 | -
Chorismate Synthase | 5-O--1-Carboxyvinyl-3-phosphoshikimate -> Chorismate + Phosphate | cytosol | 4.2.3.5 | gva:HMPREF0424_0379 | -
Chorismate Mutase | Chorismate -> Prephenate | cytosol | 5.4.99.5 | gva:HMPREF0424_0482 or gva:HMPREF0424_0113 | -
Prephenate Dehydratase | Prephenate + H+ -> Phenylpyruvate + H2O + CO2 | cytosol | 4.2.1.51, 4.2.1.91 | bbay:A4V04_08065 or gva:HMPREF0424_0482 or vfi:VF_1270 | -
Prephenate Dehydrogenase | NAD + Prephenate -> NADH + CO2 + p-hydroxyphenylpyruvate | cytosol | 1.3.1.12 | gva:HMPREF0424_0483 | -
L-Arogenate hydro-lyase (decarboxylating) | Pretyrosine + H+ -> L-Phenylalanine + H2O + CO2 | cytosol | 4.2.1.51, 4.2.1.91 | bbay:A4V04_08065 or gva:HMPREF0424_0482 or vfi:VF_1270 | -
Dahpsyn-Rxn.N | H2O + Phosphoenolpyruvate + D-Erythrose4-phosphate -> Phosphate + DAHP | cytosol | 2.5.1.54, 4.1.2.15 | gva:HMPREF0424_0218 | -
3-Dehydroquinate-Synthase-Rxn.D | DAHP -> 5-Dehydroquinate + Phosphate | cytosol | 4.2.3.4 | gva:HMPREF0424_0380 | -
3-DEHYDROQUINATE-DEHYDRATASE-RXN | 5-Dehydroquinate <-> 3-Dehydroshikimate + H2O | cytosol | 4.2.1.10 | gva:HMPREF0424_0381 | -
Shikimate 5-Dehydrogenase | NADP + Shikimate <-> NADPH + H+ + 3-Dehydroshikimate | cytosol | 1.1.1.25, 1.1.1.282 | gva:HMPREF0424_0911 or ptp:RCA23_c30470 | -

Genes: daa:AKL17_1428, gva:HMPREF0424_0380, bbay:A4V04_08065, gva:HMPREF0424_0482, vfi:VF_1270, gva:HMPREF0424_0381, gva:HMPREF0424_0379, gva:HMPREF0424_0218, gva:HMPREF0424_0113, gva:HMPREF0424_0911, ptp:RCA23_c30470, gva:HMPREF0424_1349, gva:HMPREF0424_0483, gva:HMPREF0424_0622

Subsystem: Phenylalanine, tyrosine and tryptophan biosynthesis